Phospholipid Biosynthesis CL(12:0/19:1(9Z)/12:0/19:1(9Z)) (SMP0652363)

Organism: Pseudomonas aeruginosa
Category: Metabolite Pathway / Metabolic
Propagated by homology from SMP0001793

Description
Phospholipids are membrane components in E. coli. The major phospholipids of E. coli are phosphatidylethanolamine, phosphatidylglycerol, and cardiolipin. All phospholipids contain sn-glycerol-3-phosphate esterified with fatty acids at the sn-1 and sn-2 positions. The reaction starts from a glycerone phosphate (dihydroxyacetone phosphate) produced in glycolysis. The glycerone phosphate is transformed into an sn-glycerol 3-phosphate (glycerol 3 phosphate) by NADPH-driven glycerol-3-phosphate dehydrogenase. sn-Glycerol 3-phosphate is transformed to a 1-acyl-sn-glycerol 3-phosphate (lysophosphatidic acid). This can be achieved by an sn-glycerol-3-phosphate acyltransferase that interacts either with a long-chain acyl-CoA or with an acyl-[acp]. The 1-acyl-sn-glycerol 3-phosphate is transformed into a 1,2-diacyl-sn-glycerol 3-phosphate (phosphatidic acid) through a 1-acylglycerol-3-phosphate O-acyltransferase. This compound is then converted into a CPD-diacylglycerol through a CTP phosphatidate cytididyltransferase. CPD-diacylglycerol can be transformed either into an L-1-phosphatidylserine or an L-1-phosphatidylglycerol-phosphate through a phosphatidylserine synthase or a phosphatidylglycerophosphate synthase, respectively. The L-1-phosphatidylserine transforms into L-1-phosphatidylethanolamine through a phosphatidylserine decarboxylase. On the other hand, L-1-phosphatidylglycerol-phosphate gets transformed into an L-1-phosphatidyl-glycerol through a phosphatidylglycerophosphatase. These 2 products combine to produce a cardiolipin and an ethanolamine. The L-1 phosphatidyl-glycerol can also interact with cardiolipin synthase resulting in a glycerol and a cardiolipin.